One subsystem of iLB1025_tmp (combogenomics/SyntheticMicrobialLoop), a genome-scale metabolic model of an organism or community that the file does not name: 10 reactions and 9 genes.
The model file names no subsystems; reactions are grouped by the subsystem or pathway that their identifiers have in BiGG, VMH, KEGG or MetaCyc, so a group may be only a fragment of its pathway.

reaction | equation | compartment | EC | gene rule | PMID
GDP-mannose 3,5 epimerase | GDP-mannose <=> GDP-L-galactose | cytoplasm | - | 305972 | -
GDP-L-galactose phosphorylase | GDP-L-galactose + Phosphate <=> beta-L-Galactose 1-phosphate + GDP + H+ | cytoplasm | - | Phatr_1413_bd | -
Galactose-1-phosphate phosphatase | beta-L-Galactose 1-phosphate + H2O => L-Galactose + Phosphate | cytoplasm | - | 305374 | -
Galactose dehydrogenase | L-Galactose + NAD+ => L-Galactono-1,4-lactone + H+ + NADH | cytoplasm | - | 304431 | -
L-galactono-1,4-lactone dehydrogenase | 2 Ferricytochrome c + L-Galactono-1,4-lactone => L-Ascorbate + 2 Ferrocytochrome c + 3 H+ | mitochondrion | - | 311149 | -
Ascorbate peroxidase | L-Ascorbate + Hydrogen peroxide + H+ => Dehydroascorbate + 2 H2O | mitochondrion | - | 300339 | -
Dehydroascorbate oxidoreductase | Dehydroascorbate + 2 Glutathione, reduced => L-Ascorbate + Glutathione disulfide, oxidized + H+ | mitochondrion | - | 307060 | -
Ascorbate peroxidase | L-Ascorbate + Hydrogen peroxide + H+ => Dehydroascorbate + 2 H2O | cytoplasm | - | 308536 | -
Ascorbate peroxidase | L-Ascorbate + Hydrogen peroxide + H+ => Dehydroascorbate + 2 H2O | chloroplast | - | 300339 | -
Dehydroascorbate oxidoreductase | Dehydroascorbate + 2 Glutathione, reduced => L-Ascorbate + Glutathione disulfide, oxidized + H+ | chloroplast | - | 303915 | -

Genes: 305972, Phatr_1413_bd, 305374, 304431, 311149, 308536, 300339, 303915, 307060

Subsystem: Ascorbate metabolism